One subsystem of target_model_Cluster25_nrps_ladderane_arylpolyene (kaist-sbml/gem), a genome-scale metabolic model of an organism or community that the file does not name: 20 reactions and 39 genes.

- D-Glycerate 2-phosphate ⇌ H2O + Phosphoenolpyruvate in the cytoplasm. enolase (EC 4.2.1.11), encoded by SAP1_RS18320.
- ADP + Phosphoenolpyruvate + H+ → ATP + Pyruvate in the cytoplasm. pyruvate kinase (EC 2.7.1.40), encoded by SAP1_RS14745 or SAP1_RS32085.
- CoA + NAD+ + Pyruvate → Acetyl-CoA + CO2 + NADH in the cytoplasm. pyruvate dehydrogenase (EC 1.2.1, 1.2.1.51, 1.2.4.1), encoded by SAP1_RS31095 or SAP1_RS29980 or SAP1_RS31095 or SAP1_RS29980 or (SAP1_RS03860 and SAP1_RS37835 and SAP1_RS22710 and SAP1_RS22640) or SAP1_RS17345 or SAP1_RS31110 or SAP1_RS03860 or SAP1_RS11350.
- Pyruvate + ATP + Phosphate → H+ + Diphosphate + Phosphoenolpyruvate + AMP in the cytoplasm. Pyruvate,phosphate dikinase (EC 2.7.9.1), encoded by SAP1_RS29250.
- D-Fructose 1-phosphate ⇌ D-Glyceraldehyde + Dihydroxyacetone phosphate in the cytoplasm. D-Fructose 1-phosphate D-glyceraldehyde-3-phosphate-lyase (EC 4.1.2.13), encoded by SAP1_RS23445.
- D-Fructose 1,6-bisphosphate ⇌ Dihydroxyacetone phosphate + Glyceraldehyde 3-phosphate in the cytoplasm. fructose-bisphosphate aldolase (EC 4.1.2.13), encoded by SAP1_RS23445.
- Dihydroxyacetone phosphate ⇌ Glyceraldehyde 3-phosphate in the cytoplasm. triose-phosphate isomerase (EC 5.3.1.1), encoded by SCO0578 or SAP1_RS32490.
- NAD+ + Glyceraldehyde 3-phosphate + Phosphate ⇌ NADH + H+ + 3-Phospho-D-glyceroyl phosphate in the cytoplasm. glyceraldehyde-3-phosphate dehydrogenase (EC 1.2.1.12, 1.2.1.59), encoded by SAP1_RS32480 or SAP1_RS15590 or SAP1_RS32480 or SAP1_RS15590.
- 3-Phospho-D-glycerate + ATP ⇌ ADP + 3-Phospho-D-glyceroyl phosphate in the cytoplasm. phosphoglycerate kinase (EC 2.7.2.3), encoded by SAP1_RS32485.
- D-Glucose + ATP → H+ + ADP + D-Glucose 6-phosphate in the cytoplasm. glucokinase (D-glucose:ATP) (EC 2.7.1.1, 2.7.1.2), encoded by SAP1_RS11820 or SAP1_RS10465 or SAP1_RS31360 or SAP1_RS07875.
- D-Glucose 6-phosphate ⇌ D-Fructose 6-phosphate in the cytoplasm. glucose-6-phosphate isomerase (EC 5.3.1.9), encoded by SAP1_RS32510 or SAP1_RS09375.
- D-Fructose 6-phosphate + ATP → ADP + D-Fructose 1,6-bisphosphate + H+ in the cytoplasm. phosphofructokinase (EC 2.7.1.11), encoded by SAP1_RS14730 or SAP1_RS36685 or SAP1_RS31405 or SAP1_RS14730 or SAP1_RS36685 or SAP1_RS31405.
- D-Fructose 1,6-bisphosphate + H2O → D-Fructose 6-phosphate + Phosphate in the cytoplasm. fructose-bisphosphatase (EC 3.1.3.11), encoded by SAP1_RS16710.
- D-Glycerate 2-phosphate ⇌ 3-Phospho-D-glycerate in the cytoplasm. phosphoglycerate mutase (EC 5.4.2.1, 5.4.2.11, 5.4.2.12), encoded by SAP1_RS28360 or SCO6818.
- Glycogen → branching glycogen in the cytoplasm. 1,4-alpha-glucan branching enzyme (glycogen -> bglycogen) (EC 2.4.1.18), encoded by SAP1_RS38085 or SAP1_RS38090 or SAP1_RS14645.
- Phosphate + branching glycogen → D-Glucose 1-phosphate in the cytoplasm. glycogen phosphorylase (EC 2.4.1.1), encoded by SAP1_RS14620.
- D-Glucose 1-phosphate + H+ + ATP → Diphosphate + ADPglucose in the cytoplasm. glucose-1-phosphate adenylyltransferase (EC 2.7.7.27), encoded by SAP1_RS37365.
- ADPglucose → Glycogen + H+ + ADP in the cytoplasm. glycogen synthase (ADPGlc) (EC 2.4.1.21), encoded by SAP1_RS37360.
- Phosphate + Glycogen → D-Glucose 1-phosphate in the cytoplasm. glycogen phosphorylase, encoded by SAP1_RS14620.
- branching glycogen → Glycogen in the cytoplasm. glycogen debranching enzyme (bglycogen -> glycogen) (EC 2.4.1.18), encoded by SAP1_RS11330 or SAP1_RS14565 or SAP1_RS11330 or SAP1_RS14565.

Subsystem: Glycolysis/Gluconeogenesis